Pathway: Glycerophospholipid metabolism - Burkholderia mallei BMQ
KEGG pathway bmaq00564
Organism: Burkholderia mallei BMQ (Prokaryotes > Bacteria > Betaproteobacteria > Burkholderia)
The steps and any description are KEGG's general ones. This genome's genes are matched to them by orthology.
Class: Metabolism > Lipid metabolism

Phosphatidylcholine (PC) biosynthesis, PE => PC (module M00091, complete in this genome):
1. Phosphatidylethanolamine => Phosphatidyl-N-methylethanolamine. S-Adenosyl-L-methionine + Phosphatidylethanolamine <=> S-Adenosyl-L-homocysteine + Phosphatidyl-N-methylethanolamine (R02056, EC 2.1.1.17). Catalysed by phosphatidylethanolamine/phosphatidyl-N-methylethanolamine N-methyltransferase: DM76_1794.
2. Phosphatidyl-N-methylethanolamine => Phosphatidyl-N-dimethylethanolamine. S-Adenosyl-L-methionine + Phosphatidyl-N-methylethanolamine <=> S-Adenosyl-L-homocysteine + Phosphatidyl-N-dimethylethanolamine (R03424, EC 2.1.1.71). Catalysed by phosphatidylethanolamine/phosphatidyl-N-methylethanolamine N-methyltransferase: DM76_1794.
3. Phosphatidyl-N-dimethylethanolamine => Phosphatidylcholine. S-Adenosyl-L-methionine + Phosphatidyl-N-dimethylethanolamine <=> S-Adenosyl-L-homocysteine + Phosphatidylcholine (R01320, EC 2.1.1.71). Catalysed by phosphatidylethanolamine/phosphatidyl-N-methylethanolamine N-methyltransferase: DM76_1794.

Phosphatidylethanolamine (PE) biosynthesis, PA => PS => PE (module M00093, complete in this genome):
1. Phosphatidate => CDP-diacylglycerol. CTP + Phosphatidate <=> Diphosphate + CDP-diacylglycerol (R01799, EC 2.7.7.41). Catalysed by phosphatidate cytidylyltransferase: DM76_180.
2. CDP-diacylglycerol => Phosphatidylserine. CDP-diacylglycerol + L-Serine <=> CMP + Phosphatidylserine (R01800, EC 2.7.8.8). Catalysed by CDP-diacylglycerol---serine O-phosphatidyltransferase: pssA (DM76_2578).
3. Phosphatidylserine => Phosphatidylethanolamine. Phosphatidylserine <=> Phosphatidylethanolamine + CO2 (R02055, EC 4.1.1.65). Catalysed by phosphatidylserine decarboxylase: DM76_4496, DM76_2577.

Further reactions:
* 1,2-Diacyl-sn-glycerol => Phosphatidate. ATP + 1,2-Diacyl-sn-glycerol <=> ADP + Phosphatidate (R02240, EC 2.7.1.107). Catalysed by diacylglycerol kinase (ATP): DM76_2567.
* Phosphatidylcholine => Choline phosphate + 1,2-Diacyl-sn-glycerol. Phosphatidylcholine + H2O <=> 1,2-Diacyl-sn-glycerol + Choline phosphate (R01312, EC 3.1.4.3). Catalysed by phospholipase C: DM76_3469, DM76_3767, DM76_4317, DM76_3101.
* sn-Glycero-3-phosphocholine => sn-Glycerol 3-phosphate + Choline. sn-Glycero-3-phosphocholine + H2O <=> Choline + sn-Glycerol 3-phosphate (R01030, EC 3.1.4.46). Catalysed by glycerophosphoryl diester phosphodiesterase: ugpQ (DM76_1231), DM76_4792, DM76_2412.
* sn-Glycerol 3-phosphate <=> Glycerone phosphate. sn-Glycerol 3-phosphate + NAD+ <=> Glycerone phosphate + NADH + H+ (R00842, EC 1.1.1.94). Catalysed by glycerol-3-phosphate dehydrogenase (NAD(P)+): DM76_805.
* 1-Acyl-sn-glycerol 3-phosphate => Phosphatidate. Phosphatidate + CoA <=> 1-Acyl-sn-glycerol 3-phosphate + Acyl-CoA (R02241, EC 2.3.1.51). Catalysed by 1-acyl-sn-glycerol-3-phosphate acyltransferase: DM76_1596, DM76_2436.
* sn-Glycerol 3-phosphate <=> Glycerone phosphate. sn-Glycerol 3-phosphate + NADP+ <=> Glycerone phosphate + NADPH + H+ (R00844, EC 1.1.1.94). Catalysed by glycerol-3-phosphate dehydrogenase (NAD(P)+): DM76_805.
* sn-Glycerol 3-phosphate <=> Glycerone phosphate. sn-Glycerol 3-phosphate + FAD <=> Glycerone phosphate + FADH2 (R00848, EC 1.1.5.3). Catalysed by glycerol-3-phosphate dehydrogenase: DM76_1619.
* sn-Glycerol 3-phosphate => 1-Acyl-sn-glycerol 3-phosphate. Acyl phosphate + sn-Glycerol 3-phosphate <=> 1-Acyl-sn-glycerol 3-phosphate + Orthophosphate (R12241, EC 2.3.1.275). Catalysed by acyl phosphate:glycerol-3-phosphate acyltransferase: plsY (DM76_1742).
* Phosphatidylethanolamine => Ethanolamine phosphate + 1,2-Diacyl-sn-glycerol. Phosphatidylethanolamine + H2O <=> 1,2-Diacyl-sn-glycerol + Ethanolamine phosphate (R02052, EC 3.1.4.3). Catalysed by phospholipase C: DM76_3469, DM76_3767, DM76_4317, DM76_3101.
* Ethanolamine <=> Acetaldehyde. Ethanolamine <=> Acetaldehyde + Ammonia (R00749, EC 4.3.1.7). Catalysed by ethanolamine ammonia-lyase large subunit: DM76_1091; ethanolamine ammonia-lyase small subunit: DM76_1092.
* sn-Glycero-3-phosphoethanolamine => Ethanolamine + sn-Glycerol 3-phosphate. sn-Glycero-3-phosphoethanolamine + H2O <=> Ethanolamine + sn-Glycerol 3-phosphate (R01470, EC 3.1.4.46). Catalysed by glycerophosphoryl diester phosphodiesterase: ugpQ, DM76_4792, DM76_2412.
* CDP-diacylglycerol => Phosphatidylglycerophosphate. CDP-diacylglycerol + sn-Glycerol 3-phosphate <=> CMP + Phosphatidylglycerophosphate (R01801, EC 2.7.8.5). Catalysed by CDP-diacylglycerol---glycerol-3-phosphate 3-phosphatidyltransferase: pgsA (DM76_1916).
* Phosphatidylglycerophosphate => Phosphatidylglycerol. Phosphatidylglycerophosphate + H2O <=> Phosphatidylglycerol + Orthophosphate (R02029, EC 3.1.3.27). Catalysed by phosphatidylglycerophosphatase A: DM76_652.
* Phosphatidylglycerol => 1,2-Diacyl-sn-glycerol + 1,2-Diacyl-sn-glycerol. Phosphatidylglycerol + H2O <=> 1,2-Diacyl-sn-glycerol + sn-Glycerol 3-phosphate (R02027, EC 3.1.4.3). Catalysed by phospholipase C: DM76_3469, DM76_3767, DM76_4317, DM76_3101.
* Phosphatidylglycerol => Cardiolipin. 2 Phosphatidylglycerol <=> Cardiolipin + Glycerol (R07390, EC 2.7.8.-). Catalysed by cardiolipin synthase A/B: cls (DM76_199), DM76_1577.
* Phosphatidylglycerol => Cardiolipin. Phosphatidylglycerol + Phosphatidylethanolamine <=> Cardiolipin + Ethanolamine (R11062, EC 2.7.8.-). Catalysed by cardiolipin synthase C: DM76_4206.

Modules complete in this genome:
* Phosphatidylcholine (PC) biosynthesis, PE => PC (M00091)
* Phosphatidylethanolamine (PE) biosynthesis, PA => PS => PE (M00093)
